Path2Models BMID000000141187: Biosynthesis of siderophore group nonribosomal peptides
Organism: Synechococcus sp. (strain CC9902)
1 reaction and 2 genes.
The model assigns no subsystems; reactions are grouped by the KEGG pathway of their KEGG reaction, so a group may be only a fragment of its pathway. Arrows are two-way because the pipeline did not curate directions.

- chorismate(2-) <-> isochorismate(2-) in the intracellular. chorismate hydroxymutase (EC 5.4.4.2, 5.4.99.6), encoded by Syncc9902_2120 or MetaCyc_GJCI_2156_MONOMER. KEGG R01717.

Genes: Syncc9902_2120, MetaCyc_GJCI_2156_MONOMER